One subsystem of Path2Models BMID000000141830, a genome-scale metabolic model of Rickettsia japonica (strain ATCC VR-1363 / YH): 38 reactions and 32 genes.
The model assigns no subsystems; reactions are grouped by the KEGG pathway of their KEGG reaction, so a group may be only a fragment of its pathway. Arrows are two-way because the pipeline did not curate directions.

reaction | equation | compartment | EC | gene rule | PMID
1-(5-Phosphoribosyl)-5-amino-4-carboxyimidazole:L-aspartate ligase (ADP-forming) | H(+) + (2S)-2-[5-amino-1-(5-O-phosphonato-beta-D-ribosyl)imidazole-4-carboxamido]succinate + ADP + phosphate <=> ATP + L-aspartate(1-) + 5-amino-1-(5-phosphonato-D-ribosyl)imidazole-4-carboxylate | intracellular | 6.3.2.6 | RJP_RS01580 [RJP_0233] or MetaCyc_GJUC_233_MONOMER | -
IMP:L-aspartate ligase (GDP-forming) | H(+) + IMP(2-) + L-aspartate(1-) + GTP <=> 2 H(+) + GDP(2-) + N(6)-(1,2-dicarboxylatoethyl)-AMP(4-) + phosphate | intracellular | 6.3.4.4 | - | -
N6-(1,2-dicarboxyethyl)AMP AMP-lyase (fumarate-forming) | AMP + fumarate(2-) <=> N(6)-(1,2-dicarboxylatoethyl)-AMP(4-) | intracellular | 4.3.2.2 | - | -
2'-Deoxyguanosine 5'-diphosphate:oxidized-thioredoxin 2'-oxidoreductase | thioredoxin + GDP(2-) <=> thioredoxin disulfide + H2O + dGDP | intracellular | 1.17.4.1 | RJP_RS03430 [RJP_0497] or RJP_RS03445 [RJP_0498] or MetaCyc_GJUC_497_MONOMER or MetaCyc_GJUC_498_MONOMER | -
ATP:dGMP phosphotransferase | dGDP + ADP <=> ATP + dGMP(2-) | intracellular | 2.7.4.12, 2.7.4.8 | gmk [RJP_0879] | -
ATP:dGDP phosphotransferase | H(+) + ATP + dGDP <=> dGTP(3-) + ADP | intracellular | 2.7.4.6 | ndk [RJP_0055] or MetaCyc_GJUC_55_MONOMER | -
Deoxyguanosine 5'-triphosphate:DNA deoxynucleotidyltransferase (DNA-directed) | diphosphate(3-) + DNA <=> dGTP(3-) + DNA | intracellular | 2.7.7.7 | RJP_RS01165 [RJP_0178] or holA [RJP_0196] or dnaN [RJP_0450] or dnaQ [RJP_0829] or polA [RJP_0890] or dnaE [RJP_0891] or dnaX [RJP_0985] or RJP_RS06860 [RJP_0996] | -
dGTP triphosphohydrolase | H2O + dGTP(3-) <=> H(+) + triphosphate(4-) + 2'-deoxyguanosine | intracellular | 3.1.5.1 | RJP_RS00550 [RJP_0068] | -
dGTP:pyruvate 2-O-phosphotransferase | pyruvate + dGTP(3-) <=> H(+) + dGDP + phosphoenolpyruvate | intracellular | 2.7.1.40 | ndk [RJP_0055] | -
ATP:pyruvate 2-O-phosphotransferase | pyruvate + ATP <=> H(+) + ADP + phosphoenolpyruvate | intracellular | 2.7.1.40 | ndk [RJP_0055] | -
dATP:pyruvate 2-O-phosphotransferase | pyruvate + dATP <=> H(+) + dADP + phosphoenolpyruvate | intracellular | 2.7.1.40 | ndk [RJP_0055] | -
ATP:dADP phosphotransferase | ATP + dADP <=> dATP + ADP | intracellular | 2.7.4.6 | ndk [RJP_0055] or MetaCyc_GJUC_55_MONOMER | -
Deoxyadenosine 5'-triphosphate:DNA deoxynucleotidyltransferase (DNA-directed) | diphosphate(3-) + DNA <=> dATP + DNA | intracellular | 2.7.7.7 | RJP_RS01165 [RJP_0178] or holA [RJP_0196] or dnaN [RJP_0450] or dnaQ [RJP_0829] or polA [RJP_0890] or dnaE [RJP_0891] or dnaX [RJP_0985] or RJP_RS06860 [RJP_0996] | -
2'-Deoxyadenosine 5'-diphosphate:oxidized-thioredoxin 2'-oxidoreductase | thioredoxin + ADP <=> thioredoxin disulfide + H2O + dADP | intracellular | 1.17.4.1 | RJP_RS03430 [RJP_0497] or RJP_RS03445 [RJP_0498] | -
ATP:dAMP phosphotransferase | dADP + ADP <=> ATP + dAMP | intracellular | 2.7.4.11, 2.7.4.3 | RJP_RS05125 [RJP_0740] | -
GTP:pyruvate 2-O-phosphotransferase | H(+) + pyruvate + GTP <=> H(+) + GDP(2-) + phosphoenolpyruvate | intracellular | 2.7.1.40 | ndk [RJP_0055] | -
ATP:GMP phosphotransferase | H(+) + GMP(3-) + ATP <=> GDP(2-) + ADP | intracellular | 2.7.4.8 | gmk [RJP_0879] or MetaCyc_GJUC_879_MONOMER | -
polyribonucleotide:phosphate guanylyltransferase | A 3'-phosphopolynucleotide + phosphate <=> GDP(2-) + A 3'-phosphopolynucleotide | intracellular | 2.7.7.8 | pnp [RJP_0506] | -
polyribonucleotide:phosphate adenylyltransferase | A 3'-phosphopolynucleotide + phosphate <=> A 3'-phosphopolynucleotide + ADP | intracellular | 2.7.7.8 | pnp [RJP_0506] | -
ATP:polynucleotide adenylyltransferase | ATP + A 3'-phosphopolynucleotide <=> diphosphate(3-) + A 3'-phosphopolynucleotide | intracellular | 2.7.7.19, 2.7.7.48, 2.7.7.6 | rpoB [RJP_0143] or rpoC [RJP_0144] or rpoZ [RJP_0657] or RJP_RS05110 [RJP_0737] | -
GTP:RNA guanylyltransferase (DNA-directed) | A 3'-phosphopolynucleotide + GTP <=> diphosphate(3-) + A 3'-phosphopolynucleotide | intracellular | 2.7.7.48, 2.7.7.6 | rpoB [RJP_0143] or rpoC [RJP_0144] or rpoZ [RJP_0657] or RJP_RS05110 [RJP_0737] | -
GMP:diphosphate 5-phospho-alpha-D-ribosyltransferase | guanine + 5-phosphoribosyl diphosphate <=> diphosphate(3-) + GMP(3-) | intracellular | 2.4.2.22, 2.4.2.7, 2.4.2.8 | - | -
Xanthosine-5'-phosphate:L-glutamine amido-ligase (AMP-forming) | H2O + 5'-xanthylate(2-) + ATP + L-glutamine zwitterion <=> 2 H(+) + diphosphate(3-) + GMP(3-) + AMP + L-glutamate | intracellular | 6.3.4.1, 6.3.5.2 | MetaCyc_GJUC_435_MONOMER | -
Xanthosine-5'-phosphate:ammonia ligase (AMP-forming) | 2 H(+) + diphosphate(3-) + GMP(3-) + AMP <=> NH4(+) + 5'-xanthylate(2-) + ATP | intracellular | 6.3.4.1, 6.3.5.2 | - | -
IMP:NAD+ oxidoreductase | H(+) + NADH(2-) + 5'-xanthylate(2-) <=> IMP(2-) + H2O + NAD(+) | intracellular | 1.1.1.205 | - | -
AMP:diphosphate phospho-D-ribosyltransferase | adenine + 5-phosphoribosyl diphosphate <=> diphosphate(3-) + AMP | intracellular | 2.4.2.7, 2.4.2.8 | - | -
guanosine-3',5'-bis(diphosphate) 3'-diphosphohydrolase | H(+) + guanosine 3',5'-bis(diphosphate) + H2O <=> diphosphate(3-) + GDP(2-) | intracellular | 3.1.7.2 | - | -
ATP:GDP phosphotransferase | H(+) + GTP + ADP <=> ATP + GDP(2-) | intracellular | 2.7.4.6, 2.7.4.8 | ndk [RJP_0055] or MetaCyc_GJUC_55_MONOMER | -
ATP:ADP phosphatransferase | ATP + ADP <=> ATP + ADP | intracellular | 2.4.2.12, 2.7.4.6, 3.6.4.10 | ndk [RJP_0055] | -
ATP:AMP phosphotransferase | AMP + ATP <=> 2 ADP | intracellular | 2.7.4.3 | RJP_RS05125 [RJP_0740] or MetaCyc_GJUC_740_MONOMER | -
ATP:IDP phosphotransferase | H(+) + ATP + IDP <=> ITP(3-) + ADP | intracellular | 2.7.4.6 | ndk [RJP_0055] | -
guanosine 3'-diphosphate 5'-triphosphate 5'-phosphohydrolase | 2 H(+) + guanosine 3',5'-bis(diphosphate) + phosphate <=> H(+) + guanosine 3'-diphosphate 5'-triphosphate + H2O | intracellular | 3.6.1.11, 3.6.1.40 | RJP_RS02130 [RJP_0313] or MetaCyc_GJUC_313_MONOMER | -
ATP:GTP 3'-diphosphotransferase | H(+) + AMP + guanosine 3'-diphosphate 5'-triphosphate <=> ATP + GTP | intracellular | 2.7.6.5 | RJP_RS04705 [RJP_0677] | -
ATP:dIDP phosphotransferase | dIDP + ATP <=> dITP + ADP | intracellular | 2.7.4.6 | ndk [RJP_0055] | -
ATP:adenylylsulfate 3'-phosphotransferase | H(+) + 3'-phosphoadenosine-5'-phosphosulfate + ADP <=> adenosine 5'-phosphosulfate + ATP | intracellular | 2.7.1.25 | RJP_RS02165 [RJP_0317] | -
Adenosine:phosphate alpha-D-ribosyltransferase | adenosine + phosphate <=> adenine + alpha-D-ribose 1-phosphate(2-) | intracellular | 2.4.2.1, 2.4.2.28 | - | -
guanosine:phosphate alpha-D-ribosyltransferase | guanine + alpha-D-ribose 1-phosphate(2-) <=> guanosine + phosphate | intracellular | 2.4.2.1, 2.4.2.15 | - | -
ATP phosphohydrolase | H2O + ATP <=> H(+) + ADP + phosphate | intracellular | 3.6.3.6 | MetaCyc_GJUC_486_MONOMER | -

Genes: RJP_RS03430, RJP_RS03445, MetaCyc_GJUC_497_MONOMER, MetaCyc_GJUC_498_MONOMER, RJP_RS01580, MetaCyc_GJUC_233_MONOMER, pnp, rpoB, rpoC, rpoZ, RJP_RS05110, RJP_RS01165, holA, dnaN, dnaQ, polA, dnaE, dnaX, RJP_RS06860, ndk, MetaCyc_GJUC_55_MONOMER, RJP_RS05125, MetaCyc_GJUC_740_MONOMER, gmk, MetaCyc_GJUC_879_MONOMER, RJP_RS02130, MetaCyc_GJUC_313_MONOMER, RJP_RS04705, RJP_RS00550, RJP_RS02165, MetaCyc_GJUC_486_MONOMER, MetaCyc_GJUC_435_MONOMER

Subsystem: Purine metabolism